Glycolysis / Gluconeogenesis in Prevotella multisaccharivorax DSM 17128
Subsystem of EMBL GEMs Prevotella multisaccharivorax DSM 17128, a genome-scale metabolic model of Prevotella multisaccharivorax DSM 17128. It holds 18 reactions and 23 genes.
The model file names no subsystems; reactions are grouped by the subsystem or pathway that their identifiers have in BiGG, VMH, KEGG or MetaCyc, so a group may be only a fragment of its pathway.

- D-Glycerate 2-phosphate <=> H2O + Phosphoenolpyruvate in the cytosol. Enolase (EC 4.2.1.11), encoded by WP_007575461.1.
- ADP + H+ + Phosphoenolpyruvate => ATP + Pyruvate in the cytosol. Pyruvate kinase (EC 2.7.1.40), encoded by WP_007573063.1 or WP_007574046.1.
- D-Glucose 1-phosphate + H2O => D-Glucose + Phosphate in the periplasm. Glucose-1-phosphatase (EC 3.1.3.10), encoded by WP_007573403.1.
- NAD+ + Dihydrolipolprotein => H+ + NADH + Lipoylprotein in the cytosol. Glycine-cleavage complex (EC 1.8.1.4), encoded by WP_007573284.1 or WP_007575995.1 or (WP_007575989.1 and WP_007575991.1 and WP_007575993.1 and WP_007575995.1).
- D-Glycerate 2-phosphate <=> 3-Phospho-D-glycerate in the cytosol. Phosphoglycerate mutase (EC 5.4.2.12), encoded by WP_007574138.1 or WP_007575339.1.
- 3-Phospho-D-glycerate + ATP <=> 3-Phospho-D-glyceroyl phosphate + ADP in the cytosol. Phosphoglycerate kinase (EC 2.7.2.3), encoded by WP_007574042.1.
- Glyceraldehyde 3-phosphate + NAD+ + Phosphate <=> 3-Phospho-D-glyceroyl phosphate + H+ + NADH in the cytosol. Glyceraldehyde-3-phosphate dehydrogenase (EC 1.2.1.59), encoded by WP_007573655.1.
- D-Fructose 1,6-bisphosphate <=> Dihydroxyacetone phosphate + Glyceraldehyde 3-phosphate in the cytosol. Fructose-bisphosphate aldolase (EC 4.1.2.13), encoded by WP_007572507.1.
- Dihydroxyacetone phosphate <=> Glyceraldehyde 3-phosphate in the cytosol. Triose-phosphate isomerase (EC 5.3.1.1), encoded by WP_007574042.1 or WP_007576016.1.
- D-Fructose 1,6-bisphosphate + H2O => D-Fructose 6-phosphate + Phosphate in the cytosol. Fructose-bisphosphatase (EC 3.1.3.11), encoded by WP_007573932.1.
- ATP + D-Fructose 6-phosphate => ADP + D-Fructose 1,6-bisphosphate + H+ in the cytosol. Phosphofructokinase (EC 2.7.1.11), encoded by WP_007572332.1.
- D-Fructose 6-phosphate + Diphosphate => D-Fructose 1,6-bisphosphate + H+ + Phosphate in the cytosol. Phosphofructokinase (ppi-dependent (EC 2.7.1.90), encoded by WP_007574011.1.
- D-Glucose 6-phosphate <=> D-Fructose 6-phosphate in the cytosol. Glucose-6-phosphate isomerase (EC 5.3.1.9), encoded by WP_007575879.1.
- D-Glucose 1-phosphate + H2O => D-Glucose + Phosphate in the cytosol. Glucose-1-phosphatase (EC 3.1.3.10), encoded by WP_007573403.1.
- ATP + D-Glucose => ADP + D-Glucose 6-phosphate + H+ in the cytosol. Hexokinase (D-glucose:ATP) (EC 2.7.1.2), encoded by WP_007574075.1.
- Glycogen + Phosphate => D-Glucose 1-phosphate in the cytosol. Glycogen phosphorylase, encoded by WP_007574520.1 or WP_007574765.1.
- ATP + D-Glucose 1-phosphate + H+ => ADPglucose + Diphosphate in the cytosol. Glucose-1-phosphate adenylyltransferase (EC 2.7.7.27), no gene assigned.
- ADPglucose => ADP + Glycogen + H+ in the cytosol. Glycogen synthase (ADPGlc) (EC 2.4.1.21), encoded by WP_007574272.1.